Pathway: Nucleotide metabolism - Alicycliphilus denitrificans K601
KEGG pathway adk01232
Organism: Alicycliphilus denitrificans K601 (Prokaryotes > Bacteria > Betaproteobacteria > Alicycliphilus)
Projected from a reference pathway through KEGG orthologs, so not all of it need apply to this organism.
Only part of this genome's gene assignments is listed here.
Class: Pathway map

[Deoxyribonucleotide biosynthesis, ADP/GDP/CDP/UDP => dATP/dGTP/dCTP/dUTP (module M00053, complete in this genome)]
Step 1: ADP => dADP. dADP + Thioredoxin disulfide + H2O <=> Thioredoxin + ADP (R02017, EC 1.17.4.1). Catalysed by ribonucleoside-diphosphate reductase alpha chain: Alide2_0460, Alide2_3837; ribonucleoside-diphosphate reductase beta chain: Alide2_3836.
Step 2: dADP <=> dATP. ATP + dADP <=> ADP + dATP (R01137, EC 2.7.4.6). Catalysed by nucleoside-diphosphate kinase: Alide2_1407.
Step 3: New starting compound: GDP => dGDP. dGDP + Thioredoxin disulfide + H2O <=> GDP + Thioredoxin (R02019, EC 1.17.4.1). Catalysed by ribonucleoside-diphosphate reductase alpha chain: Alide2_0460, Alide2_3837; ribonucleoside-diphosphate reductase beta chain: Alide2_3836.
Step 4: dGDP <=> dGTP. ATP + dGDP <=> ADP + dGTP (R01857, EC 2.7.4.6). Catalysed by nucleoside-diphosphate kinase: Alide2_1407.
Step 5: New starting compound: CDP => dCDP. dCDP + Thioredoxin disulfide + H2O <=> Thioredoxin + CDP (R02024, EC 1.17.4.1). Catalysed by ribonucleoside-diphosphate reductase alpha chain: Alide2_0460, Alide2_3837; ribonucleoside-diphosphate reductase beta chain: Alide2_3836.
Step 6: dCDP <=> dCTP. ATP + dCDP <=> ADP + dCTP (R02326, EC 2.7.4.6). Catalysed by nucleoside-diphosphate kinase: Alide2_1407.
Step 7: New starting compound: UDP <=> dUDP. dUDP + Thioredoxin disulfide + H2O <=> Thioredoxin + UDP (R02018, EC 1.17.4.1). Catalysed by ribonucleoside-diphosphate reductase alpha chain: Alide2_0460, Alide2_3837; ribonucleoside-diphosphate reductase beta chain: Alide2_3836.
Step 8: dUDP <=> dUTP. ATP + dUDP <=> ADP + dUTP (R02331, EC 2.7.4.6). Catalysed by nucleoside-diphosphate kinase: Alide2_1407.

[Pyrimidine deoxyribonucleotide biosynthesis, UDP => dTTP (module M00938, complete in this genome)]
Step 1: UDP <=> dUDP. Reaction R02018 (Alide2_0460, Alide2_3837, Alide2_3836), as in step 7 of module M00053.
Step 2: dUDP <=> dUTP. Reaction R02331 (Alide2_1407), as in step 8 of module M00053.
Step 3: dUTP => dUMP. dUTP + H2O <=> dUMP + Diphosphate (R02100, EC 3.6.1.23). Catalysed by dUTP diphosphatase: Alide2_3790.
Step 4: dUMP => dTMP. dUMP + 5,10-Methylenetetrahydrofolate <=> Dihydrofolate + dTMP (R02101, EC 2.1.1.45). Catalysed by thymidylate synthase: Alide2_1447.
Step 5: dTMP => dTDP. ATP + dTMP <=> ADP + dTDP (R02094, EC 2.7.4.9). Catalysed by dTMP kinase: Alide2_3196.
Step 6: dTDP <=> dTTP. ATP + dTDP <=> ADP + dTTP (R02093, EC 2.7.4.6). Catalysed by nucleoside-diphosphate kinase: Alide2_1407.

[Guanine ribonucleotide biosynthesis, IMP => GDP,GTP (module M00050, complete in this genome)]
Step 1: IMP => Xanthosine 5'-phosphate. IMP + NAD+ + H2O <=> Xanthosine 5'-phosphate + NADH + H+ (R01130, EC 1.1.1.205). Catalysed by IMP dehydrogenase: Alide2_2152.
Step 2: Xanthosine 5'-phosphate => GMP. ATP + Xanthosine 5'-phosphate + Ammonia <=> AMP + Diphosphate + GMP (R01230, EC 6.3.5.2). Catalysed by GMP synthase (glutamine-hydrolysing): Alide2_1025, Alide2_2153. Alternatively: ATP + Xanthosine 5'-phosphate + L-Glutamine + H2O <=> AMP + Diphosphate + GMP + L-Glutamate (R01231, EC 6.3.5.2). Catalysed by GMP synthase (glutamine-hydrolysing): Alide2_1025, Alide2_2153.
Step 3: GMP <=> GDP. ATP + GMP <=> ADP + GDP (R00332, EC 2.7.4.8). Catalysed by guanylate kinase: Alide2_4000.
Step 4: GDP <=> GTP. ATP + GDP <=> ADP + GTP (R00330, EC 2.7.4.6). Catalysed by nucleoside-diphosphate kinase: Alide2_1407.

[Pyrimidine ribonucleotide biosynthesis, UMP => UDP/UTP,CDP/CTP (module M00052, complete in this genome)]
Step 1: UMP <=> UDP. ATP + UMP <=> ADP + UDP (R00158, EC 2.7.4.22). Catalysed by uridylate kinase: Alide2_3468.
Step 2: UDP <=> UTP. ATP + UDP <=> ADP + UTP (R00156, EC 2.7.4.6). Catalysed by nucleoside-diphosphate kinase: Alide2_1407.
Step 3: UTP => CTP. ATP + UTP + Ammonia <=> ADP + Orthophosphate + CTP (R00571, EC 6.3.4.2). Catalysed by CTP synthase: Alide2_3793. Alternatively: ATP + UTP + L-Glutamine + H2O <=> ADP + Orthophosphate + CTP + L-Glutamate (R00573, EC 6.3.4.2). Catalysed by CTP synthase: Alide2_3793.
Step 4: CTP <=> CDP. ATP + CDP <=> ADP + CTP (R00570, EC 2.7.4.6). Catalysed by nucleoside-diphosphate kinase: Alide2_1407.

[Adenine ribonucleotide degradation, AMP => Urate (module M00958, complete in this genome)]
Step 1: AMP => IMP. Reaction R00181.
Step 2: IMP => Inosine. IMP + H2O <=> Inosine + Orthophosphate (R01126, EC 3.1.3.5). Catalysed by 5'-nucleotidase: Alide2_0743; 5'/3'-nucleotidase: Alide2_1401.
Step 3: From the substrate of step 1: AMP => Adenosine. AMP + H2O <=> Adenosine + Orthophosphate (R00183, EC 3.1.3.5). Catalysed by 5'-nucleotidase: Alide2_0743; 5'/3'-nucleotidase: Alide2_1401.
Step 4: Adenosine => Inosine. Adenosine + H2O <=> Inosine + Ammonia (R01560, EC 3.5.4.4). Catalysed by purine-nucleoside/S-methyl-5'-thioadenosine phosphorylase / adenosine deaminase: Alide2_2453.
Step 5: Inosine <=> Hypoxanthine. Inosine + Orthophosphate <=> Hypoxanthine + alpha-D-Ribose 1-phosphate (R01863, EC 2.4.2.1). Catalysed by purine-nucleoside/S-methyl-5'-thioadenosine phosphorylase / adenosine deaminase: Alide2_2453; purine/pyrimidine-nucleoside phosphorylase: Alide2_3419.
Step 6: Hypoxanthine => Xanthine. Hypoxanthine + NAD+ + H2O <=> Xanthine + NADH + H+ (R01768, EC 1.17.1.4). Catalysed by xanthine dehydrogenase small subunit: Alide2_4035; xanthine dehydrogenase large subunit: Alide2_4034.
Step 7: Xanthine => Urate. Xanthine + NAD+ + H2O <=> Urate + NADH + H+ (R02103, EC 1.17.1.4). Catalysed by xanthine dehydrogenase small subunit: Alide2_4035; xanthine dehydrogenase large subunit: Alide2_4034.

[Adenine ribonucleotide biosynthesis, IMP => ADP,ATP (module M00049, complete in this genome)]
Step 1: IMP => N6-(1,2-Dicarboxyethyl)-AMP. GTP + IMP + L-Aspartate <=> GDP + Orthophosphate + N6-(1,2-Dicarboxyethyl)-AMP (R01135, EC 6.3.4.4). Catalysed by adenylosuccinate synthase: Alide2_1422.
Step 2: N6-(1,2-Dicarboxyethyl)-AMP => AMP. N6-(1,2-Dicarboxyethyl)-AMP <=> Fumarate + AMP (R01083, EC 4.3.2.2). Catalysed by adenylosuccinate lyase: Alide2_4587.
Step 3: AMP <=> ADP. ATP + AMP <=> 2 ADP (R00127, EC 2.7.4.3). Catalysed by adenylate kinase: Alide2_2947.
Step 4: ADP <=> ATP. ATP + NDP <=> ADP + Nucleoside triphosphate (R00331, EC 2.7.4.6). Catalysed by nucleoside-diphosphate kinase: Alide2_1407.

[Guanine ribonucleotide degradation, GMP => Urate (module M00959, complete in this genome)]
Step 1: GMP => Guanosine. GMP + H2O <=> Guanosine + Orthophosphate (R01227, EC 3.1.3.5). Catalysed by 5'-nucleotidase: Alide2_0743; 5'/3'-nucleotidase: Alide2_1401.
Step 2: Guanosine <=> Guanine. Guanosine + Orthophosphate <=> Guanine + alpha-D-Ribose 1-phosphate (R02147, EC 2.4.2.1). Catalysed by purine-nucleoside/S-methyl-5'-thioadenosine phosphorylase / adenosine deaminase: Alide2_2453; purine/pyrimidine-nucleoside phosphorylase: Alide2_3419.
Step 3: Guanine => Xanthine. Guanine + H2O <=> Xanthine + Ammonia (R01676, EC 3.5.4.3). Catalysed by guanine deaminase: Alide2_4031.
Step 4: Xanthine => Urate. Reaction R02103 (Alide2_4035, Alide2_4034), as in step 7 of module M00958.

[Further reactions]
  AMP => Adenine. AMP + H2O <=> Adenine + D-Ribose 5-phosphate (R00182, EC 3.2.2.4). Catalysed by AMP nucleosidase: Alide2_0532.
  Adenine <=> AMP. AMP + Diphosphate <=> Adenine + 5-Phospho-alpha-D-ribose 1-diphosphate (R00190, EC 2.4.2.7). Catalysed by adenine phosphoribosyltransferase: Alide2_4727.
  Adenine => Hypoxanthine. Adenine + H2O <=> Hypoxanthine + Ammonia (R01244, EC 3.5.4.2). Catalysed by adenine deaminase: Alide2_3556.
  GMP => IMP. IMP + Ammonia + NADP+ <=> GMP + NADPH + H+ (R01134, EC 1.7.1.7). Catalysed by GMP reductase: Alide2_3645.
  dGTP => Deoxyguanosine. dGTP + H2O <=> Deoxyguanosine + Triphosphate (R01856, EC 3.1.5.1). Catalysed by dGTPase: Alide2_0803.
  dGMP => Deoxyguanosine. dGMP + H2O <=> Deoxyguanosine + Orthophosphate (R01968, EC 3.1.3.5, 3.1.3.89). Catalysed by 5'-nucleotidase: Alide2_0743; 5'/3'-nucleotidase: Alide2_1401; 5'-nucleotidase: Alide2_4801.
  dGMP <=> dGDP. ATP + dGMP <=> ADP + dGDP (R02090, EC 2.7.4.8). Catalysed by guanylate kinase: Alide2_4000.
  Uracil => UMP. UMP + Diphosphate <=> Uracil + 5-Phospho-alpha-D-ribose 1-diphosphate (R00966, EC 2.4.2.9). Catalysed by uracil phosphoribosyltransferase: Alide2_2325; pyrimidine operon attenuation protein / uracil phosphoribosyltransferase: Alide2_3891, Alide2_4291.
  UMP => Uridine. UMP + H2O <=> Uridine + Orthophosphate (R00963, EC 3.1.3.5). Catalysed by 5'-nucleotidase: Alide2_0743; 5'/3'-nucleotidase: Alide2_1401.
  Uridine <=> Uracil. Uridine + Orthophosphate <=> Uracil + alpha-D-Ribose 1-phosphate (R01876, EC 2.4.2.2). Catalysed by purine/pyrimidine-nucleoside phosphorylase: Alide2_3419.
  CMP => Cytidine. CMP + H2O <=> Cytidine + Orthophosphate (R00511, EC 3.1.3.5). Catalysed by 5'-nucleotidase: Alide2_0743; 5'/3'-nucleotidase: Alide2_1401.
  Cytidine <=> Cytosine. Cytidine + Orthophosphate <=> Cytosine + alpha-D-Ribose 1-phosphate (R02296, EC 2.4.2.2). Catalysed by purine/pyrimidine-nucleoside phosphorylase: Alide2_3419.
  dUMP => dUDP. ATP + dUMP <=> ADP + dUDP (R02098, EC 2.7.4.9). Catalysed by dTMP kinase: Alide2_3196.
  dUMP => Deoxyuridine. dUMP + H2O <=> Deoxyuridine + Orthophosphate (R02102, EC 3.1.3.5, 3.1.3.89). Catalysed by 5'-nucleotidase: Alide2_0743; 5'/3'-nucleotidase: Alide2_1401; 5'-nucleotidase: Alide2_4801.
  dCMP => Deoxycytidine. dCMP + H2O <=> Deoxycytidine + Orthophosphate (R01664, EC 3.1.3.5, 3.1.3.89). Catalysed by 5'-nucleotidase: Alide2_0743; 5'/3'-nucleotidase: Alide2_1401; 5'-nucleotidase: Alide2_4801.
  dCTP => dUTP. dCTP + H2O <=> dUTP + Ammonia (R02325, EC 3.5.4.13). Catalysed by dCTP deaminase: Alide2_1361.
  dTMP => Thymidine. dTMP + H2O <=> Thymidine + Orthophosphate (R01569, EC 3.1.3.5, 3.1.3.89). Catalysed by 5'-nucleotidase: Alide2_0743; 5'/3'-nucleotidase: Alide2_1401; 5'-nucleotidase: Alide2_4801.
  Thymidine <=> Thymine. Thymidine + Orthophosphate <=> Thymine + 2-Deoxy-D-ribose 1-phosphate (R01570, EC 2.4.2.2, 2.4.2.4). Catalysed by thymidine phosphorylase: Alide2_2726, Alide2_3372; purine/pyrimidine-nucleoside phosphorylase: Alide2_3419.
  Adenosine <=> AMP. ATP + Adenosine <=> ADP + AMP (R00185, EC 2.7.1.20). Catalysed by adenosine kinase: Alide2_3834.
  Adenosine <=> Adenine. Adenosine + Orthophosphate <=> Adenine + alpha-D-Ribose 1-phosphate (R01561, EC 2.4.2.1). Catalysed by purine-nucleoside/S-methyl-5'-thioadenosine phosphorylase / adenosine deaminase: Alide2_2453; purine/pyrimidine-nucleoside phosphorylase: Alide2_3419.
  Xanthosine 5'-phosphate => Xanthosine. Xanthosine 5'-phosphate + H2O <=> Xanthosine + Orthophosphate (R02719, EC 3.1.3.5). Catalysed by 5'-nucleotidase: Alide2_0743; 5'/3'-nucleotidase: Alide2_1401.
  Xanthosine <=> Xanthine. Xanthosine + Orthophosphate <=> Xanthine + alpha-D-Ribose 1-phosphate (R02297, EC 2.4.2.1). Catalysed by purine/pyrimidine-nucleoside phosphorylase: Alide2_3419.
  ATP => dATP. ATP + Formate <=> dATP + CO2 + H2O (R11634, EC 1.1.98.6). Catalysed by ribonucleoside-triphosphate reductase (formate): Alide2_0116.
  GTP => dGTP. GTP + Formate <=> dGTP + CO2 + H2O (R11633, EC 1.1.98.6). Catalysed by ribonucleoside-triphosphate reductase (formate): Alide2_0116.
  UTP => dUTP. UTP + Formate <=> dUTP + CO2 + H2O (R11635, EC 1.1.98.6). Catalysed by ribonucleoside-triphosphate reductase (formate): Alide2_0116.
  CTP => dCTP. CTP + Formate <=> dCTP + CO2 + H2O (R11636, EC 1.1.98.6). Catalysed by ribonucleoside-triphosphate reductase (formate): Alide2_0116.
  XTP => Xanthosine 5'-phosphate. XTP + H2O <=> Xanthosine 5'-phosphate + Diphosphate (R02720, EC 3.6.1.66). Catalysed by XTP/dITP diphosphohydrolase: Alide2_3976.
  dIDP <=> dITP. ATP + dIDP <=> ADP + dITP (R03530, EC 2.7.4.6). Catalysed by nucleoside-diphosphate kinase: Alide2_1407.
  dITP => 2'-Deoxyinosine 5'-phosphate. dITP + H2O <=> 2'-Deoxyinosine 5'-phosphate + Diphosphate (R03531, EC 3.6.1.66). Catalysed by XTP/dITP diphosphohydrolase: Alide2_3976.
  2'-Deoxyinosine 5'-phosphate => Deoxyinosine. 2'-Deoxyinosine 5'-phosphate + H2O <=> Deoxyinosine + Orthophosphate (R12958, EC 3.1.3.5, 3.1.3.89). Catalysed by 5'-nucleotidase: Alide2_0743; 5'/3'-nucleotidase: Alide2_1401; 5'-nucleotidase: Alide2_4801.
  IDP <=> ITP. ATP + IDP <=> ADP + ITP (R00722, EC 2.7.4.6). Catalysed by nucleoside-diphosphate kinase: Alide2_1407.
  dAMP <=> dADP. ATP + dAMP <=> ADP + dADP (R01547, EC 2.7.4.3). Catalysed by adenylate kinase: Alide2_2947.
  dAMP => Deoxyadenosine. dAMP + H2O <=> Deoxyadenosine + Orthophosphate (R02088, EC 3.1.3.5, 3.1.3.89). Catalysed by 5'-nucleotidase: Alide2_0743; 5'/3'-nucleotidase: Alide2_1401; 5'-nucleotidase: Alide2_4801.

[Modules complete in this genome]
  Adenine ribonucleotide biosynthesis, IMP => ADP,ATP (M00049)
  Guanine ribonucleotide biosynthesis, IMP => GDP,GTP (M00050)
  Pyrimidine ribonucleotide biosynthesis, UMP => UDP/UTP,CDP/CTP (M00052)
  Deoxyribonucleotide biosynthesis, ADP/GDP/CDP/UDP => dATP/dGTP/dCTP/dUTP (M00053)
  Pyrimidine deoxyribonucleotide biosynthesis, UDP => dTTP (M00938)
  Guanine ribonucleotide degradation, GMP => Urate (M00959)
  Adenine ribonucleotide degradation, AMP => Urate (M00958)
